One subsystem of KBase model GCF_000525655.1, a genome-scale metabolic model of Corynebacterium falsenii DSM 44353: 3 reactions and 3 genes.
The model file names no subsystems; reactions are grouped by the subsystem or pathway that their identifiers have in BiGG, VMH, KEGG or MetaCyc, so a group may be only a fragment of its pathway.

reaction | equation | compartment | EC | gene rule | PMID
ATP:D-fructose-6-phosphate 1-phosphotransferase | ATP + D-fructose-6-phosphate <-> ADP + H+ + D-fructose-1,6-bisphosphate | cytosol | 2.7.1.11 | BI88_RS06975 | -
D-Fructose-1,6-bisphosphate 1-phosphohydrolase | H2O + D-fructose-1,6-bisphosphate -> Phosphate + D-fructose-6-phosphate | cytosol | 3.1.3.11 | BI88_RS07885 | -
D-fructose-1,6-bisphosphate D-glyceraldehyde-3-phosphate-lyase (glycerone-phosphate-forming) | D-fructose-1,6-bisphosphate <-> Glycerone-phosphate + Glyceraldehyde3-phosphate | cytosol | 4.1.2.13 | BI88_RS01275 | -

Subsystem: Methane metabolism